# One carbon pool by folate - Listeria monocytogenes J0161
KEGG pathway lmj00670
Organism: Listeria monocytogenes J0161 (Prokaryotes > Bacteria > Bacilli > Listeria)
Derived from the reference map by orthology, which does not show that the pathway is active here.
Class: Metabolism > Metabolism of cofactors and vitamins

C1-unit interconversion, prokaryotes (module M00140, complete in this genome):
1) Tetrahydrofolate <=> 5,10-Methylenetetrahydrofolate. 5,10-Methylenetetrahydrofolate + Glycine + H2O <=> Tetrahydrofolate + L-Serine (R00945, EC 2.1.2.1). Catalysed by glycine hydroxymethyltransferase: LMOG_02319.
2) 5,10-Methylenetetrahydrofolate <=> 5,10-Methenyltetrahydrofolate. 5,10-Methylenetetrahydrofolate + NADP+ <=> 5,10-Methenyltetrahydrofolate + NADPH (R01220, EC 1.5.1.5). Catalysed by methylenetetrahydrofolate dehydrogenase (NADP+) / methenyltetrahydrofolate cyclohydrolase: LMOG_00347.
3) 5,10-Methenyltetrahydrofolate <=> 10-Formyltetrahydrofolate. 5,10-Methenyltetrahydrofolate + H2O <=> 10-Formyltetrahydrofolate + H+ (R01655, EC 3.5.4.9). Catalysed by methylenetetrahydrofolate dehydrogenase (NADP+) / methenyltetrahydrofolate cyclohydrolase: LMOG_00347.
4) 10-Formyltetrahydrofolate <=> Tetrahydrofolate. Tetrahydrofolate + Formate + ATP <=> ADP + Orthophosphate + 10-Formyltetrahydrofolate (R00943, EC 6.3.4.3). Catalysed by formate--tetrahydrofolate ligase: LMOG_01365.

Further reactions:
  L-Methionine => S-Adenosyl-L-methionine. Orthophosphate + Diphosphate + S-Adenosyl-L-methionine <=> ATP + L-Methionine + H2O (R00177, EC 2.5.1.6). Catalysed by S-adenosylmethionine synthetase: LMOG_00022.
  5-Methyltetrahydrofolate <=> Tetrahydrofolate. 5-Methyltetrahydrofolate + L-Homocysteine <=> Tetrahydrofolate + L-Methionine (R00946, EC 2.1.1.13). Catalysed by methionine synthase / methylenetetrahydrofolate reductase (NADH): LMOG_00006.
  Tetrahydrofolate <=> 5,10-Methylenetetrahydrofolate. [Protein]-S8-aminomethyldihydrolipoyllysine + Tetrahydrofolate <=> Dihydrolipoylprotein + 5,10-Methylenetetrahydrofolate + Ammonia (R04125, EC 2.1.2.10). Catalysed by glycine cleavage system T protein (aminomethyltransferase): LMOG_00360.
  5,10-Methylenetetrahydrofolate <=> Dihydrofolate. dUMP + 5,10-Methylenetetrahydrofolate <=> Dihydrofolate + dTMP (R02101, EC 2.1.1.45). Catalysed by thymidylate synthase: LMOG_01367.
  Dihydrofolate <=> Tetrahydrofolate. Tetrahydrofolate + NAD+ <=> Dihydrofolate + NADH + H+ (R00936, EC 1.5.1.3). Catalysed by dihydrofolate reductase: LMOG_01368.
  Dihydrofolate <=> Tetrahydrofolate. Tetrahydrofolate + NADP+ <=> Dihydrofolate + NADPH + H+ (R00939, EC 1.5.1.3). Catalysed by dihydrofolate reductase: LMOG_01368.
  5,10-Methylenetetrahydrofolate => 5-Methyltetrahydrofolate. 5-Methyltetrahydrofolate + NAD+ <=> 5,10-Methylenetetrahydrofolate + NADH + H+ (R07168, EC 1.5.1.54). Catalysed by methionine synthase / methylenetetrahydrofolate reductase (NADH): LMOG_00006.
  5,10-Methenyltetrahydrofolate => Folinic acid. Folinic acid <=> 5,10-Methenyltetrahydrofolate + H2O (R02300, EC 2.1.2.10). Catalysed by glycine cleavage system T protein (aminomethyltransferase): LMOG_00360.
  Folinic acid => 5,10-Methenyltetrahydrofolate. ATP + Folinic acid + H+ <=> ADP + Orthophosphate + 5,10-Methenyltetrahydrofolate (R02301, EC 6.3.3.2). Catalysed by 5-formyltetrahydrofolate cyclo-ligase: LMOG_00373.
  5,10-Methenyltetrahydrofolate => Tetrahydrofolate. 5'-Phosphoribosylglycinamide + 5,10-Methenyltetrahydrofolate + H2O <=> 5'-Phosphoribosyl-N-formylglycinamide + Tetrahydrofolate (R04326, EC 2.1.2.2). Catalysed by phosphoribosylglycinamide formyltransferase 1: LMOG_02758.
  10-Formyltetrahydrofolate <=> Tetrahydrofolate. 10-Formyltetrahydrofolate + 5'-Phosphoribosylglycinamide <=> Tetrahydrofolate + 5'-Phosphoribosyl-N-formylglycinamide (R04325, EC 2.1.2.2). Catalysed by phosphoribosylglycinamide formyltransferase 1: LMOG_02758.
  10-Formyltetrahydrofolate <=> Tetrahydrofolate. 10-Formyltetrahydrofolate + 1-(5'-Phosphoribosyl)-5-amino-4-imidazolecarboxamide <=> Tetrahydrofolate + 1-(5'-Phosphoribosyl)-5-formamido-4-imidazolecarboxamide (R04560, EC 2.1.2.3). Catalysed by phosphoribosylaminoimidazolecarboxamide formyltransferase / IMP cyclohydrolase: LMOG_02759.
  Folate => Tetrahydrofolate. Tetrahydrofolate + 2 NAD+ <=> Folate + 2 NADH + 2 H+ (R00937, EC 1.5.1.3). Catalysed by dihydrofolate reductase: LMOG_01368.
  Folate => Tetrahydrofolate. Tetrahydrofolate + 2 NADP+ <=> Folate + 2 NADPH + 2 H+ (R00940, EC 1.5.1.3). Catalysed by dihydrofolate reductase: LMOG_01368.
  Folate <=> Dihydrofolate. Dihydrofolate + NAD+ <=> Folate + NADH + H+ (R02235, EC 1.5.1.3). Catalysed by dihydrofolate reductase: LMOG_01368.
  Folate <=> Dihydrofolate. Dihydrofolate + NADP+ <=> Folate + NADPH + H+ (R02236, EC 1.5.1.3). Catalysed by dihydrofolate reductase: LMOG_01368.

Other genes on the map:
  LMOG_00359: glycine cleavage system P-protein [K00282; EC 1.4.4.2]
  LMOG_00358: glycine dehydrogenase [K00283; EC 1.4.4.2]
  LMOG_00336: dihydrolipoyl dehydrogenase [K00382; EC 1.8.1.4]
  LMOG_00665: dihydrolipoyl dehydrogenase [K00382; EC 1.8.1.4]
  LMOG_02443: glycine cleavage system H protein [K02437]

Modules complete in this genome:
  C1-unit interconversion, prokaryotes (M00140)
  Glycine cleavage system (M00621)
